90062.4 (emmamglass/PATHGENN): Glycerophospholipid metabolism
Organism: Leptospira interrogans serovar Icterohaemorrhagiae
18 reactions and 21 genes.
The model file names no subsystems; reactions are grouped by the subsystem or pathway that their identifiers have in BiGG, VMH, KEGG or MetaCyc, so a group may be only a fragment of its pathway.
The model names genes by KEGG entries, such as tth:TT_C0815. These are probably homologs, not this organism's own genes.

- H+ + ps_BS <-> Phosphatidylethanolamine + CO2 in the cytosol. Phsophatidyl-L-serine carboxy-lyase (EC 4.1.1.65), encoded by tth:TT_C0815 or lil:LA_2616.
- H2O + Phosphatidylethanolamine <-> 1,2-diacyl-sn-glycerol 3-phosphate + H+ + Aminoethanol in the cytosol. Phosphatidylethanolamine phosphatidohydrolase (EC 3.1.4.4), encoded by weo:ASM33_05685 or fsi:Flexsi_0525.
- Lecithin + H2O <-> H+ + Choline + 1,2-diacyl-sn-glycerol 3-phosphate in the cytosol. Phosphatidylcholine phosphatidohydrolase (EC 3.1.4.4), encoded by weo:ASM33_05685 or fsi:Flexsi_0525.
- CTP + 1,2-diacyl-sn-glycerol 3-phosphate <-> PPi + CDP-diacylglycerol in the cytosol. CTP:phosphatidate cytidyltransferase (EC 2.7.7.41), encoded by lil:LA_3293.
- Glycerol-3-phosphate + CDP-diacylglycerol <-> CMP + H+ + Phosphatidylglycerophosphate in the cytosol. CDPdiacylglycerol:sn-glycerol-3-phosphate 3-phosphatidyltransferase (EC 2.7.8.5), encoded by lil:LA_2001.
- Phosphatidylglycerophosphate + H2O <-> Phosphatidylglycerol + Phosphate in the cytosol. Phosphatidylglycerophosphate phosphohydrolase (EC 3.1.3.27), encoded by mxa:MXAN_0034.
- CDP-diacylglycerol + Phosphatidylglycerol <-> Cardiolipin + CMP + H+ in the cytosol. Cdp-Diacylglycerol:Phosphatidylglycerol 3-Phosphatidyltransferase (EC 2.7.8.-), encoded by lil:LA_1139.
- CTP + 1,2-Diacyl-sn-glycerol <-> H+ + CDP + 1,2-diacyl-sn-glycerol 3-phosphate in the cytosol. CTP:1,2-diacyl-sn-glycerol 3-phosphotransferase (EC 2.7.1.174), encoded by bsto:C0V70_02780.
- L-1-Lysophosphatidylethanolamine + H2O <-> Carboxylic acid + H+ + Glycerophosphoethanolamine in the cytosol. L-2-Lysophosphatidylethanolamine aldehydohydrolase (EC 3.1.1.5), encoded by dal:Dalk_2094.
- L-2-Lysophosphatidylethanolamine + H2O <-> Carboxylic acid + H+ + Glycerophosphoethanolamine in the cytosol. 1-Acyl-sn-glycero-3-phosphoethanolamine aldehydohydrolase (EC 3.1.1.5), encoded by dal:Dalk_2094.
- 2-Lysolecithin + H2O <-> Carboxylic acid + H+ + Glycerophosphocholine in the cytosol. 2-Lysophosphatidylcholine Acylhydrolase (EC 3.1.1.5), encoded by dal:Dalk_2094.
- Glycerophosphocholine + H2O -> Choline + H+ + Glycerol-3-phosphate in the cytosol. Sn-Glycero-3-Phosphocholine Glycerophosphohydrolase (EC 3.1.4.2, 3.1.4.46), encoded by tmr:Tmar_1404 or lil:LA_3980 or lic:LIC_10293.
- Glycerol-3-phosphate + NAD <-> Glycerone-phosphate + NADH + H+ in the cytosol. 1.1.1.8-RXN (EC 1.1.1.94), encoded by thig:FE785_09965 or lic:LIC_13145 or sagr:SAIL_4900 or csep:CP523_01015.
- NADP + Glycerol-3-phosphate <-> NADPH + H+ + Glycerone-phosphate in the cytosol. Glycerol-3-Phosphate Dehydrogenase (Nad(P)+)-(Nadp) (EC 1.1.1.94), encoded by thig:FE785_09965 or lic:LIC_13145 or sagr:SAIL_4900 or csep:CP523_01015.
- FAD + Glycerol-3-phosphate <-> Glycerone-phosphate + FADH2 in the cytosol. RXN-6841 (EC 1.1.5.3, 1.1.99.5), encoded by lis:LIL_11795 or ncv:NCAV_0985 or lis:LIL_11819.
- CTP + Glycerol-3-phosphate <-> CDPglycerol + PPi in the cytosol. CTP:sn-glycerol-3-phosphate cytidylyltransferase (EC 2.7.7.39), encoded by lil:LA_2410.
- 3-Lysolecithin + H2O <-> H+ + Glycerophosphocholine + Fatty acid in the cytosol. 2-Acyl-sn-glycero-3-phosphocholine acylhydrolase (EC 3.1.1.5), encoded by dal:Dalk_2094.
- Glycerophosphoethanolamine + H2O -> Aminoethanol + H+ + Glycerol-3-phosphate in the cytosol. Glycerophosphodiester phosphodiesterase (Glycerophosphoethanolamine) (EC 3.1.4.2, 3.1.4.46), encoded by tmr:Tmar_1404 or lil:LA_3980 or lic:LIC_10293.

Genes: thig:FE785_09965, lic:LIC_13145, sagr:SAIL_4900, csep:CP523_01015, tth:TT_C0815, lil:LA_2616, tmr:Tmar_1404, lil:LA_3980, lic:LIC_10293, mxa:MXAN_0034, lis:LIL_11795, ncv:NCAV_0985, lis:LIL_11819, weo:ASM33_05685, fsi:Flexsi_0525, lil:LA_2410, lil:LA_2001, lil:LA_3293, dal:Dalk_2094, lil:LA_1139, bsto:C0V70_02780